Cardiolipin Biosynthesis CL(16:0/18:1(9Z)/18:2(9Z,12Z)/20:1(11Z)) (SMP0081034, PW082050)

Organism: Arabidopsis thaliana
Category: Metabolite Pathway / Metabolic

Reactions:
1. NADH + Dihydroxyacetone phosphate + Hydrogen Ion => NAD + Glycerol 3-phosphate; enzyme: Glycerol-3-phosphate dehydrogenase [NAD(+)], chloroplastic (DHAPRD)
2. Palmityl-CoA + Glycerol 3-phosphate => Coenzyme A + LPA(16:0/0:0); enzyme: glycerol-3-phosphate acyltransferase 1 (GPAT1)
3. Oleoyl-CoA + LPA(16:0/0:0) => Coenzyme A + PA(16:0/18:1(9Z)); enzyme: 1-acyl-sn-glycerol-3-phosphate acyltransferase 3 (LPAT3)
4. Transport: PA(16:0/18:1(9Z)) [Mitochondrial Outer Membrane] => PA(16:0/18:1(9Z)) [Mitochondrial Inner Membrane]
5. PA(16:0/18:1(9Z)) + Cytidine triphosphate => CDP-DG(16:0/18:1(9Z)) + Pyrophosphate; enzyme: Phosphatidate cytidylyltransferase 1 (CDS1); EC 2.7.7.41
6. CDP-DG(16:0/18:1(9Z)) + Glycerol 3-phosphate => Cytidine monophosphate + PGP(16:0/18:1(9Z)); enzyme: CDP-diacylglycerol--glycerol-3-phosphate 3-phosphatidyltransferase 1, chloroplastic (PGP1); EC 2.7.8.5
7. Water + PGP(16:0/18:1(9Z)) => PG(16:0/18:1(9Z)) + Phosphate; enzyme: Putative dual specificity protein phosphatase DSP8 (AT2G35680)
8. CDP-DG(18:2(9Z,12Z)/20:1(11Z)) + PG(16:0/18:1(9Z)) => Cytidine monophosphate + CL(16:0/18:1(9Z)/18:2(9Z,12Z)/20:1(11Z)); enzyme: Cardiolipin synthase (CMP-forming), mitochondrial (CLS)

Linked pathways:
Glycolysis via Dihydroxyacetone phosphate

Proteins:
Cardiolipin synthase (CMP-forming), mitochondrial (CLS, Q93YW7); Phosphatidate cytidylyltransferase 1 (CDS1, O04928); 1-acyl-sn-glycerol-3-phosphate acyltransferase 3 (LPAT3, Q9SYC8); Putative dual specificity protein phosphatase DSP8 (AT2G35680, Q9ZQP1); glycerol-3-phosphate acyltransferase 1 (GPAT1, Q9SHJ5); CDP-diacylglycerol--glycerol-3-phosphate 3-phosphatidyltransferase 1, chloroplastic (PGP1, O80952); Glycerol-3-phosphate dehydrogenase [NAD(+)] 1, chloroplastic (DHAPRD, Q9SCX9)

Metabolites:
CDP-DG(16:0/18:1(9Z)); CDP-DG(18:2(9Z,12Z)/20:1(11Z)); CL(16:0/18:1(9Z)/18:2(9Z,12Z)/20:1(11Z)); Coenzyme A; Cytidine monophosphate; Cytidine triphosphate; Dihydroxyacetone phosphate; Glycerol 3-phosphate; Hydrogen Ion; LPA(16:0/0:0); NAD; NADH; Oleoyl-CoA; PA(16:0/18:1(9Z)); PG(16:0/18:1(9Z)); PGP(16:0/18:1(9Z)); Palmityl-CoA; Phosphate; Pyrophosphate; Water

Description:
Cardiolipin (CL) is an important component of the inner mitochondrial membrane, and it is essential for the optimal function of numerous enzymes that are involved in mitochondrial energy metabolism (Wikipedia). Cardiolipin biosynthesis occurs mainly in the mitochondria. All membrane-localized enzymes are coloured dark green in the image. First, dihydroxyacetone phosphate (or glycerone phosphate) from glycolysis is used by the chloroplastic enzyme glycerol-3-phosphate dehydrogenase [NAD(+)] to synthesize sn-glycerol 3-phosphate. Second, the mitochondrial enzyme glycerol-3-phosphate acyltransferase esterifies an acyl-group to the sn-1 position of sn-glycerol 3-phosphate to form 1-acyl-sn-glycerol 3-phosphate (lysophosphatidic acid or LPA). Third, the enzyme 1-acyl-sn-glycerol-3-phosphate acyltransferase converts LPA into phosphatidic acid (PA or 1,2-diacyl-sn-glycerol 3-phosphate) by esterifying an acyl-group to the sn-2 position of the glycerol backbone. PA is then transferred to the inner mitochondrial membrane to continue cardiolipin synthesis. Fourth, magnesium-dependent phosphatidate cytidylyltransferase catalyzes the conversion of PA into CDP-diacylglycerol. Fifth, CDP-diacylglycerol--glycerol-3-phosphate 3-phosphatidyltransferase synthesizes phosphatidylglycerophosphate (PGP). Sixth, phosphatidylglycerophosphatase and protein-tyrosine phosphatase dephosphorylates PGP to form phosphatidylglycerol (PG). Last, cardiolipin synthase catalyzes the synthesis of cardiolipin by transferring a phosphatidyl group from a second CDP-diacylglycerol to PG. It requires a divalent metal cation cofactor.

References:
PMID 22409430, PMID 22303259, PMID 9628582, PMID 27862469, PMID 14593172, PMID 12897259, PMID 11130712, PMID 14993207, PMID 9085581, PMID 12068104, PMID 10617197